De Novo Triacylglycerol Biosynthesis TG(8:0/12:0/a-13:0) (SMP0102754, PW103794)

Organism: Mus musculus
Category: Metabolite Pathway / Metabolic
Propagated by homology from SMP0037168

Reactions:
1. NADH + Dihydroxyacetone phosphate + Hydrogen Ion => NAD + Glycerol 3-phosphate; catalyst: Glycerol-3-phosphate dehydrogenase [NAD(+)], cytoplasmic (Gpd1)
2. Octanoyl-CoA + Glycerol 3-phosphate => Coenzyme A + LPA(8:0/0:0); catalyst: Glycerol-3-phosphate acyltransferase 1, mitochondrial (Gpam)
3. Transport: LPA(8:0/0:0) [Mitochondrial Outer Membrane] => LPA(8:0/0:0) [Endoplasmic Reticulum Membrane]
4. LPA(8:0/0:0) + Lauroyl-CoA => Coenzyme A + PA(8:0/12:0); catalyst: 1-acyl-sn-glycerol-3-phosphate acyltransferase beta (Agpat2)
5. PA(8:0/12:0) + Water => DG(8:0/12:0/0:0) + Phosphate; catalyst: Phosphatidate phosphatase LPIN1 (Lpin1)
6. Anteisotridecanoyl-CoA + DG(8:0/12:0/0:0) => Coenzyme A + TG(8:0/12:0/a-13:0); catalyst: Diacylglycerol O-acyltransferase 1 (Dgat1)

Linked pathways:
Glycolysis via Dihydroxyacetone phosphate

Proteins:
Diacylglycerol O-acyltransferase 1 (Dgat1, Q9Z2A7); Glycerol-3-phosphate acyltransferase 1, mitochondrial (Gpam, Q61586); Phosphatidate phosphatase LPIN1 (Lpin1, Q91ZP3); 1-acyl-sn-glycerol-3-phosphate acyltransferase beta (Agpat2, Q8K3K7); Glycerol-3-phosphate dehydrogenase [NAD(+)], cytoplasmic (Gpd1, P13707)

Metabolites:
Anteisotridecanoyl-CoA; Coenzyme A; DG(8:0/12:0/0:0); Dihydroxyacetone phosphate; Glycerol 3-phosphate; Hydrogen Ion; LPA(8:0/0:0); Lauroyl-CoA; NAD; NADH; Octanoyl-CoA; PA(8:0/12:0); Phosphate; TG(8:0/12:0/a-13:0); Water

Description:
A triglyceride (TG, triacylglycerol, TAG, or triacylglyceride) is an ester derived from glycerol and three fatty acids. Triglycerides are the main constituents of body fat in humans and other animals, as well as vegetable fat. They are also present in the blood to enable the bidirectional transference of adipose fat and blood glucose from the liver, and are a major component of human skin oils (Wikipedia). De novo biosynthesis of triglycerides is also known as the phosphatidic acid pathway, and it is mainly associated with the liver and adipose tissue. All membrane-localized enzymes are coloured dark green in the image. First, dihydroxyacetone phosphate (or glycerone phosphate) from glycolysis is used by the cytosolic enzyme glycerol-3-phosphate dehydrogenase [NAD(+)] to synthesize sn-glycerol 3-phosphate. Second, the mitochondrial outer membrane enzyme glycerol-3-phosphate acyltransferase esterifies an acyl-group to the sn-1 position of sn-glycerol 3-phosphate to form 1-acyl-sn-glycerol 3-phosphate (lysophosphatidic acid or LPA). The next three steps are localized to the endoplasmic reticulum membrane. The enzyme 1-acyl-sn-glycerol-3-phosphate acyltransferase converts LPA into phosphatidic acid (1,2-diacyl-sn-glycerol 3-phosphate) by esterifying an acyl-group to the sn-2 position of the glycerol backbone. Next, magnesium-dependent phosphatidate phosphatase catalyzes the conversion of phosphatidic acid into diacylglycerol. Last, the enzyme diacylglycerol O-acyltransferase synthesizes triacylglycerol from diacylglycerol and a fatty acyl-CoA.

References:
PMID 8944226, PMID 3027100, PMID 3755721, PMID 3015943, PMID 11792863, PMID 11138012, PMID 16141072